Path2Models BMID000000141050: Ubiquinone and other terpenoid-quinone biosynthesis
Organism: Clostridium kluyveri (strain NBRC 12016)
9 reactions and 8 genes.
The model assigns no subsystems; reactions are grouped by the KEGG pathway of their KEGG reaction, so a group may be only a fragment of its pathway. Arrows are two-way because the pipeline did not curate directions.

1. 2-polyprenylphenol,NADPH:oxygen oxidoreductase (6-hydroxylating) (MNXR18370_i)
   H2O + NADP(+) + 2-Polyprenyl-6-hydroxyphenol <-> H(+) + dioxygen + 2-Polyprenylphenol + NADPH  (intracellular)
   Genes: CKR_0041 or CKR_3068

2. R04987 (MNXR15867_i), EC 1.14.13.-
   3-(all-trans-octaprenyl)benzene-1,2-diol + H2O + NADP(+) <-> H(+) + 2-octaprenylphenol + dioxygen + NADPH  (intracellular)
   Genes: CKR_0041 or CKR_3068

3. R06859 (MNXR60302_i), EC 2.1.1.163
   H(+) + Phylloquinone + S-adenosyl-L-homocysteine <-> S-adenosyl-L-methionine + demethylphylloquinone  (intracellular)
   Genes: CKR_1389

4. R06858 (MNXR60301_i), EC 2.5.1.-
   1,4-dihydroxy-2-naphthoate + Phytyl diphosphate <-> diphosphate(3-) + CO(2) + demethylphylloquinone  (intracellular)
   Genes: CKR_1391

5. all-trans-polyprenyl diphosphate:1,4-dihydroxy-2-naphthoate polyprenyltransferase (MNXR59899_i), EC 2.5.1.74
   1,4-dihydroxy-2-naphthoate + all-trans-Octaprenyl diphosphate <-> diphosphate(3-) + CO(2) + 2-Demethylmenaquinone  (intracellular)
   Genes: CKR_1391

6. S-adenosyl-L-methione:demethylmenaquinone methyltransferase (MNXR59755_i), EC 2.1.1.163
   H(+) + S-adenosyl-L-homocysteine + Menaquinone <-> S-adenosyl-L-methionine + 2-Demethylmenaquinone  (intracellular)
   Genes: CKR_1389

7. R08774 (MNXR60917_i), EC 2.1.1.201
   S-adenosyl-L-homocysteine + 2-Polyprenyl-3-methyl-6-methoxy-1,4-benzoquinone <-> S-adenosyl-L-methionine + 2-Polyprenyl-6-methoxy-1,4-benzoquinone  (intracellular)
   Genes: CKR_1389

8. methyltransferase (MNXR56039_i), EC 2.1.1.163, 2.1.1.201
   H(+) + S-adenosyl-L-homocysteine + 2-Octaprenyl-3-methyl-6-methoxy-1,4-benzoquinone <-> S-adenosyl-L-methionine + 6-methoxy-2-octaprenyl-1,4-benzoquinone  (intracellular)
   Genes: CKR_1389

9. L-tyrosine:2-oxoglutarate aminotransferase (MNXR32524_i), EC 2.6.1.1, 2.6.1.5, 2.6.1.57, 2.6.1.9
   2-oxoglutarate + L-tyrosine zwitterion <-> 3-(4-hydroxyphenyl)pyruvate + L-glutamate  (intracellular)
   Genes: CKR_0802 or CKR_1346 or CKR_1460 or CKR_1192

Genes: CKR_0041, CKR_3068, CKR_1389, CKR_1391, CKR_0802, CKR_1346, CKR_1460, CKR_1192